Path2Models BMID000000141744: alpha-Linolenic acid metabolism
Organism: Desulfarculus baarsii (strain ATCC 33931 / DSM 2075 / VKM B-1802 / 2st14)
9 reactions and 20 genes.
The model assigns no subsystems; reactions are grouped by the KEGG pathway of their KEGG reaction, so a group may be only a fragment of its pathway. Arrows are two-way because the pipeline did not curate directions.

- CoA + OPC4-3-ketoacyl-CoA <-> acetyl-CoA(4-) + jasmonoyl-CoA in the intracellular. R07899 (EC 2.3.1.16), encoded by Deba_1864 or MetaCyc_GH2J_88_MONOMER.
- CoA + OPC6-3-ketoacyl-CoA <-> acetyl-CoA(4-) + OPC4-CoA in the intracellular. R07895 (EC 2.3.1.16), encoded by Deba_1864 or MetaCyc_GH2J_88_MONOMER.
- CoA + OPC8-3-ketoacyl-CoA <-> acetyl-CoA(4-) + OPC6-CoA in the intracellular. R07891 (EC 2.3.1.16), encoded by Deba_1864 or MetaCyc_GH2J_88_MONOMER.
- H(+) + NADH(2-) + OPC6-3-ketoacyl-CoA <-> OPC6-3-hydroxyacyl-CoA + NAD(+) in the intracellular. R07894 (EC 1.1.1.211, 1.1.1.35), encoded by MetaCyc_GH2J_86_MONOMER or MetaCyc_GH2J_1131_MONOMER or MetaCyc_GH2J_1738_MONOMER or MetaCyc_GH2J_1895_MONOMER or MetaCyc_GH2J_2487_MONOMER.
- H2O + OPC6-trans-2-enoyl-CoA <-> OPC6-3-hydroxyacyl-CoA in the intracellular. R07893 (EC 4.2.1.17, 4.2.1.74), encoded by MetaCyc_GH2J_32_MONOMER or MetaCyc_GH2J_132_MONOMER or MetaCyc_GH2J_543_MONOMER or MetaCyc_GH2J_683_MONOMER or MetaCyc_GH2J_1056_MONOMER or MetaCyc_GH2J_1119_MONOMER or MetaCyc_GH2J_1135_MONOMER or MetaCyc_GH2J_2482_MONOMER or MetaCyc_GH2J_2485_MONOMER or MetaCyc_GH2J_2933_MONOMER or MetaCyc_GH2J_3078_MONOMER or MetaCyc_GH2J_3310_MONOMER or MetaCyc_GH2J_1136_MONOMER.
- H(+) + NADH(2-) + OPC4-3-ketoacyl-CoA <-> OPC4-3-hydroxyacyl-CoA + NAD(+) in the intracellular. R07898 (EC 1.1.1.211, 1.1.1.35), encoded by MetaCyc_GH2J_86_MONOMER or MetaCyc_GH2J_1131_MONOMER or MetaCyc_GH2J_1738_MONOMER or MetaCyc_GH2J_1895_MONOMER or MetaCyc_GH2J_2487_MONOMER.
- H2O + OPC4-trans-2-enoyl-CoA <-> OPC4-3-hydroxyacyl-CoA in the intracellular. R07897 (EC 4.2.1.17, 4.2.1.74), encoded by MetaCyc_GH2J_32_MONOMER or MetaCyc_GH2J_132_MONOMER or MetaCyc_GH2J_543_MONOMER or MetaCyc_GH2J_683_MONOMER or MetaCyc_GH2J_1056_MONOMER or MetaCyc_GH2J_1119_MONOMER or MetaCyc_GH2J_1135_MONOMER or MetaCyc_GH2J_2482_MONOMER or MetaCyc_GH2J_2485_MONOMER or MetaCyc_GH2J_2933_MONOMER or MetaCyc_GH2J_3078_MONOMER or MetaCyc_GH2J_3310_MONOMER or MetaCyc_GH2J_1136_MONOMER.
- H(+) + NADH(2-) + OPC8-3-ketoacyl-CoA <-> OPC8-3-hydroxyacyl-CoA + NAD(+) in the intracellular. R07890 (EC 1.1.1.211, 1.1.1.35), encoded by MetaCyc_GH2J_86_MONOMER or MetaCyc_GH2J_1131_MONOMER or MetaCyc_GH2J_1738_MONOMER or MetaCyc_GH2J_1895_MONOMER or MetaCyc_GH2J_2487_MONOMER.
- H2O + OPC8-trans-2-enoyl-CoA <-> OPC8-3-hydroxyacyl-CoA in the intracellular. R07889 (EC 4.2.1.17, 4.2.1.74), encoded by MetaCyc_GH2J_32_MONOMER or MetaCyc_GH2J_132_MONOMER or MetaCyc_GH2J_543_MONOMER or MetaCyc_GH2J_683_MONOMER or MetaCyc_GH2J_1056_MONOMER or MetaCyc_GH2J_1119_MONOMER or MetaCyc_GH2J_1135_MONOMER or MetaCyc_GH2J_2482_MONOMER or MetaCyc_GH2J_2485_MONOMER or MetaCyc_GH2J_2933_MONOMER or MetaCyc_GH2J_3078_MONOMER or MetaCyc_GH2J_3310_MONOMER or MetaCyc_GH2J_1136_MONOMER.

Genes: Deba_1864, MetaCyc_GH2J_88_MONOMER, MetaCyc_GH2J_86_MONOMER, MetaCyc_GH2J_1131_MONOMER, MetaCyc_GH2J_1738_MONOMER, MetaCyc_GH2J_1895_MONOMER, MetaCyc_GH2J_2487_MONOMER, MetaCyc_GH2J_32_MONOMER, MetaCyc_GH2J_132_MONOMER, MetaCyc_GH2J_543_MONOMER, MetaCyc_GH2J_683_MONOMER, MetaCyc_GH2J_1056_MONOMER, MetaCyc_GH2J_1119_MONOMER, MetaCyc_GH2J_1135_MONOMER, MetaCyc_GH2J_2482_MONOMER, MetaCyc_GH2J_2485_MONOMER, MetaCyc_GH2J_2933_MONOMER, MetaCyc_GH2J_3078_MONOMER, MetaCyc_GH2J_3310_MONOMER, MetaCyc_GH2J_1136_MONOMER